AGORA 1.03 Actinomyces turicensis ACS-279-V-Col4: Pyruvate metabolism
Organism: Actinomyces turicensis ACS-279-V-Col4
16 reactions and 18 genes.

reaction | equation | compartment | EC | gene rule | PMID
ACKr: acetate kinase | acetate + ATP ⇌ Acetyl phosphate + ADP | cytosol | 2.7.2.1, 2.7.2.15 | g.28017.CDS.1684 | -
PTAr: phosphotransacetylase | Acetyl-CoA + phosphate ⇌ Acetyl phosphate + CoA | cytosol | 2.3.1.8 | g.28017.CDS.1582 | -
AKGS: 2-Oxogluterate synthase | CO2 + NADH + Succinyl-CoA → 2-Oxoglutarate + CoA + NAD+ | cytosol | - | 883077.3.peg.1585 | -
ALCD19: alcohol dehydrogenase (glycerol) | D-Glyceraldehyde + H+ + NADH ⇌ Glycerol + NAD+ | cytosol | 1.1.1.21, 1.1.1.72 | g.28017.CDS.1054 or g.28017.CDS.1460 | -
DHAPT: Dihydroxyacetone phosphotransferase | glycerone + Phosphoenolpyruvate → Dihydroxyacetone phosphate + pyruvate | cytosol | 2.7.1.121 | g.28017.CDS.1289 or g.28017.CDS.1289 or g.28017.CDS.1012 or g.28017.CDS.1289 or g.28017.CDS.1107 | -
LDH_D: D-Lactate Dehydrogenase | (R)-lactate + NAD+ ⇌ H+ + NADH + pyruvate | cytosol | 1.1.1.28 | - | -
L_LACDr: L-Lactate dehydrogenase, reversible | 2 Ferricytochrome c + (S)-lactate ⇌ 2 Ferrocytochrome C + 2 H+ + pyruvate | cytosol | - | g.28017.CDS.1583 | -
PFL: pyruvate formate lyase | CoA + pyruvate → Acetyl-CoA + Formate | cytosol | 2.3.1.54 | (g.28017.CDS.1421 or g.28017.CDS.1722) or g.28017.CDS.1368 | -
POR4: Pyruvate-flavodoxin oxidoreductase (EC 1.2.7.-) | Acetyl-CoA + CO2 + Reduced ferredoxin ⇌ CoA + Oxidized ferredoxin + H+ + pyruvate | cytosol | - | g.28017.CDS.426 | -
GLYOX: Hydroxyacylglutathione Hydrolase | H2O + (R)-S-lactoylglutathionate(1-) → Reduced glutathione + H+ + (R)-lactate | cytosol | 3.1.2.6 | g.28017.CDS.187 | -
LACLi: S lactate acetaldehyde lyase formate forming, irreversible | (S)-lactate → acetaldehyde + Formate | cytosol | - | g.28017.CDS.1257 | -
LCAR2: Lactaldehyde reductase (glycolaldehyde) | glycolaldehyde + H+ + NADH ⇌ 1,2-Ethanediol + NAD+ | cytosol | - | g.28017.CDS.528 | -
L_LACD2: L-Lactate dehydrogenase (ubiquinone) | (S)-lactate + Ubiquinone-8 → pyruvate + Ubiquinol-8 | cytosol | 1.1.2.3 | g.28017.CDS.1583 | -
L_LACD3: L-Lactate dehydrogenase (menaquinone) | (S)-lactate + Menaquinone 8 → Menaquinol 8 + pyruvate | cytosol | 1.1.2.3 | g.28017.CDS.1583 | -
ME2: Malic Enzyme (NADP) | (S)-malate(2-) + NADP+ → CO2 + NADPH + pyruvate | cytosol | 1.1.1.40 | g.28017.CDS.1657 | -
PPIACPT: Pyrophosphate:acetate phosphotransferase | acetate + Diphosphate → Acetyl phosphate + phosphate | cytosol | - | g.28017.CDS.1496 | -

Genes: g.28017.CDS.1684, 883077.3.peg.1585, g.28017.CDS.1054, g.28017.CDS.1460, g.28017.CDS.1289, g.28017.CDS.1012, g.28017.CDS.1107, g.28017.CDS.187, g.28017.CDS.1257, g.28017.CDS.528, g.28017.CDS.1583, g.28017.CDS.1657, g.28017.CDS.1421, g.28017.CDS.1722, g.28017.CDS.1368, g.28017.CDS.426, g.28017.CDS.1496, g.28017.CDS.1582